# Phosphatidylcholine Biosynthesis PC(20:0/20:0) (SMP0080712, PW081728)

Organism: Bos taurus
Category: Metabolic
Propagated by homology from PW015446

## Reactions
1. PS(20:0/20:0) => PE(20:0/20:0) + Carbon dioxide; enzyme: Phosphatidylserine decarboxylase proenzyme, mitochondrial (PISD)
2. Transport: PE(20:0/20:0) [Mitochondrial Inner Membrane] => PE(20:0/20:0) [Mitochondrial membrane]
3. Transport: PE(20:0/20:0) [Endoplasmic Reticulum Membrane] => PE(20:0/20:0) [Mitochondrial membrane]
4. PE(20:0/20:0) + S-Adenosylmethionine => S-Adenosylhomocysteine + PE-NMe(20:0/20:0); enzyme: Phosphatidylethanolamine N-methyltransferase (PEMT)
5. PE-NMe(20:0/20:0) + S-Adenosylmethionine => S-Adenosylhomocysteine + PE-NMe2(20:0/20:0); enzyme: Phosphatidylethanolamine N-methyltransferase (PEMT); EC 2.1.1.71
6. PE-NMe2(20:0/20:0) + S-Adenosylmethionine => PC(20:0/20:0) + S-Adenosylhomocysteine; enzyme: Phosphatidylethanolamine N-methyltransferase (PEMT); EC 2.1.1.71
7. Transport: PC(20:0/20:0) [Endoplasmic Reticulum Membrane] => PC(20:0/20:0) [Mitochondrial membrane]
8. Ethanolamine + Adenosine triphosphate => Adenosine diphosphate + Hydrogen Ion + O-Phosphoethanolamine; enzyme: Choline kinase alpha (CHKA); EC 2.7.1.82
9. Cytidine triphosphate + O-Phosphoethanolamine => CDP-Ethanolamine + Pyrophosphate; enzyme: Ethanolamine-phosphate cytidylyltransferase (PCYT2); EC 2.7.7.14
10. CDP-Ethanolamine + DG(20:0/20:0/0:0) => Cytidine monophosphate + PE(20:0/20:0); enzyme: Ethanolaminephosphotransferase 1 (SELENOI)
11. Choline + Adenosine triphosphate => Adenosine diphosphate + Phosphorylcholine; enzyme: Choline kinase alpha (CHKA)
12. Cytidine triphosphate + Phosphorylcholine => CDP-Choline + Pyrophosphate; enzyme: Ethanolamine-phosphate cytidylyltransferase (PCYT2); EC 2.7.7.15
13. CDP-Choline + DG(20:0/20:0/0:0) => Cytidine monophosphate + PC(20:0/20:0) + Hydrogen Ion; enzyme: Ethanolaminephosphotransferase 1 (SELENOI)

## Proteins
Phosphatidylethanolamine N-methyltransferase (PEMT, Q7YRH6); Phosphatidylserine decarboxylase proenzyme, mitochondrial (PISD, Q58DH2); Ethanolamine-phosphate cytidylyltransferase (PCYT2, Q5EA75); Choline kinase alpha (CHKA, F1MI39); Ethanolaminephosphotransferase 1 (SELENOI, Q17QM4)

## Metabolites
Adenosine diphosphate; Adenosine triphosphate; CDP-Choline; CDP-Ethanolamine; Carbon dioxide; Choline; Cytidine monophosphate; Cytidine triphosphate; DG(20:0/20:0/0:0); Ethanolamine; Hydrogen Ion; O-Phosphoethanolamine; PC(20:0/20:0); PE(20:0/20:0); PE-NMe(20:0/20:0); PE-NMe2(20:0/20:0); PS(20:0/20:0); Phosphorylcholine; Pyrophosphate; S-Adenosylhomocysteine; S-Adenosylmethionine

## Description
Phosphatidylcholines (PC) are a class of phospholipids that incorporate a phosphocholine headgroup into a diacylglycerol backbone. They are the most abundant phospholipid in eukaryotic cell membranes and has both structural and signalling roles. In eukaryotes, there exist two phosphatidylcholine biosynthesis pathways: the Kennedy pathway and the methylation pathway. The Kennedy pathway begins with the direct phosphorylation of free choline into phosphocholine followed by conversion into CDP-choline and subsequently phosphatidylcholine. It is the major synthesis route in animals. The methylation pathway involves the 3 successive methylations of phosphatidylethanolamine to form phosphatidylcholine. The first reaction of the Kennedy pathway involves the cytosol-localized enzyme choline/ethanolamine kinase catalyzing the conversion of choline into phosphocholine. Second, choline-phosphate cytidylyltransferase, localized to the endoplasmic reticulum membrane, catalyzes the conversion of phosphocholine to CDP-choline. Last, choline/ethanolaminephosphotransferase catalyzes phosphatidylcholine biosynthesis from CDP-choline. It requires either magnesium or manganese ions as cofactors. A parallel Kennedy pathway forms phosphatidylethanolamine from ethanolamine - the only difference being a different enzyme, ethanolamine-phosphate cytidylyltransferase, catalyzing the second step. Phosphatidylethanolamine is also synthesized from phosphatidylserine in the mitochondrial membrane by phosphatidylserine decarboxylase. Phosphatidylethanolamine funnels into the methylation pathway in which phosphatidylethanolamine N-methyltransferase (PEMT) then catalyzes three sequential N-methylation steps to convert phosphatidylethanolamine to phosphatidylcholine. PEMT uses S-adenosyl-L-methionine as a methyl donor.